Lactobacillus agilis DSM 20509 (Tjmoutinho/Lactobacillus): Histidine metabolism
Organism: Ligilactobacillus agilis DSM 20509
13 reactions and 13 genes.
The model file names no subsystems; reactions are grouped by the subsystem or pathway that their identifiers have in BiGG, VMH, KEGG or MetaCyc, so a group may be only a fragment of its pathway.

1. 5-Amino-2-oxopentanoate:2-oxoglutarate aminotransferase, EC 2.6.1.9
   2-Oxoglutarate + L-histidinol-phosphate <-> L-Glutamate + imidazole acetol-phosphate  (cytosol)
   Genes: 1423718_._3_._peg_._1029

2. N-Formimino-L-glutamate formiminohydrolase, EC 3.5.3.8
   L-Glutamate + Formamide -> H2O + N-Formimino-L-glutamate  (cytosol)
   Genes: 1423718_._3_._peg_._588

3. 5-Formiminotetrahydrofolate:L-glutamate N-formiminotransferase, EC 2.1.2.5
   L-Glutamate + 5-Formiminotetrahydrofolate <-> Tetrahydrofolate + N-Formimino-L-glutamate  (cytosol)
   Genes: 1423718_._3_._peg_._390

4. 1-(5-phospho-D-ribosyl)-ATP:diphosphate phospho-alpha-D-ribosyl-transferase, EC 2.4.2.17
   ATP + PRPP -> PPi + H+ + Phosphoribosyl-ATP  (cytosol)
   Genes: 1423718_._3_._peg_._1020

5. Phosphoribosyl-ATP pyrophosphohydrolase, EC 3.6.1.31
   H2O + Phosphoribosyl-ATP -> PPi + 2 H+ + Phosphoribosyl-AMP  (cytosol)
   Genes: 1423718_._3_._peg_._1027 and 1423718_._3_._peg_._1028

6. 1-(5-phospho-D-ribosyl)-AMP 1,6-hydrolase, EC 3.5.4.19
   H2O + Phosphoribosyl-AMP <-> phosphoribosylformiminoaicar-phosphate  (cytosol)
   Genes: 1423718_._3_._peg_._1027 and 1423718_._3_._peg_._1028

7. N-(5'-Phospho-D-ribosylformimino)-5-amino-1- (5''-phospho-D-ribosyl)-4-imidazolecarboxamide ketol-isomerase, EC 5.3.1.16
   H+ + phosphoribosylformiminoaicar-phosphate <-> phosphoribulosylformimino-AICAR-phosphate  (cytosol)
   Genes: 1423718_._3_._peg_._1025

8. Imidazole-glycerol-3-phosphate synthase, EC 2.4.2.-, 4.1.3.-, 4.3.2.10
   L-Glutamine + phosphoribulosylformimino-AICAR-phosphate -> L-Glutamate + 2 H+ + D-erythro-imidazol-glycerol-phosphate + AICAR  (cytosol)
   Genes: 1423718_._3_._peg_._1026

9. D-erythro-1-(Imidazol-4-yl)glycerol 3-phosphate hydro-lyase, EC 4.2.1.19
   D-erythro-imidazol-glycerol-phosphate -> H2O + imidazole acetol-phosphate  (cytosol)
   Genes: 1423718_._3_._peg_._1023 or 1423718_._3_._peg_._1422

10. L-Histidinol-phosphate phosphohydrolase, EC 3.1.3.15
   H2O + L-histidinol-phosphate -> Phosphate + L-Histidinol  (cytosol)
   Genes: 1423718_._3_._peg_._1019

11. L-Histidinol:NAD+ oxidoreductase, EC 1.1.1.23
   NAD + L-Histidinol <-> NADH + H+ + L-Histidinal  (cytosol)
   Genes: 1423718_._3_._peg_._1022 or 1423718_._3_._peg_._1022

12. L-Histidinal:NAD+ oxidoreductase, EC 1.1.1.23
   H2O + NAD + L-Histidinal -> NADH + 2 H+ + L-Histidine  (cytosol)
   Genes: 1423718_._3_._peg_._1022 or 1423718_._3_._peg_._1022

13. N-Formyl-L-aspartate amidohydrolase, EC 3.5.1.15, 3.5.1.8
   H2O + N-Formyl-L-aspartate <-> L-Aspartate + Formate  (cytosol)
   Genes: 1423718_._3_._peg_._266